# Cardiolipin Biosynthesis CL(i-12:0/15:0/18:0/i-20:0) (SMP0311514)

Organism: Mus musculus
Category: Metabolite Pathway / Metabolic

## Summary
Cardiolipin (CL) is an important component of the inner mitochondrial membrane where it constitutes about 20% of the total lipid composition. It is essential for the optimal function of numerous enzymes that are involved in mitochondrial energy metabolism (Wikipedia). Cardiolipin biosynthesis occurs mainly in the mitochondria, but there also exists an alternative synthesis route for CDP-diacylglycerol that takes place in the endoplasmic reticulum. This second route may supplement this pathway. All membrane-localized enzymes are coloured dark green in the image. First, dihydroxyacetone phosphate (or glycerone phosphate) from glycolysis is used by the cytosolic enzyme glycerol-3-phosphate dehydrogenase [NAD(+)] to synthesize sn-glycerol 3-phosphate. Second, the mitochondrial outer membrane enzyme glycerol-3-phosphate acyltransferase esterifies an acyl-group to the sn-1 position of sn-glycerol 3-phosphate to form 1-acyl-sn-glycerol 3-phosphate (lysophosphatidic acid or LPA). Third, the enzyme 1-acyl-sn-glycerol-3-phosphate acyltransferase converts LPA into phosphatidic acid (PA or 1,2-diacyl-sn-glycerol 3-phosphate) by esterifying an acyl-group to the sn-2 position of the glycerol backbone. PA is then transferred to the inner mitochondrial membrane to continue cardiolipin synthesis. Fourth, magnesium-dependent phosphatidate cytidylyltransferase catalyzes the conversion of PA into CDP-diacylglycerol. Fifth, CDP-diacylglycerol--glycerol-3-phosphate 3-phosphatidyltransferase synthesizes phosphatidylglycerophosphate (PGP). Sixth, phosphatidylglycerophosphatase and protein-tyrosine phosphatase dephosphorylates PGP to form phosphatidylglycerol (PG). Last, cardiolipin synthase catalyzes the synthesis of cardiolipin by transferring a phosphatidyl group from a second CDP-diacylglycerol to PG. It requires a divalent metal cation cofactor.

## Proteins
Glycerol-3-phosphate dehydrogenase [NAD(+)], cytoplasmic (Gpd1, P13707); Glycerol-3-phosphate dehydrogenase [NAD(+)], cytoplasmic (Gpd1, Q5DTS5); 1-Acyl-sn-glycerol-3-phosphate acyltransferase epsilon (Agpat5, Q9D1E8); 1-acyl-sn-glycerol-3-phosphate acyltransferase epsilon (Agpat5, Q8CGN6); Phosphatidate cytidylyltransferase 2 (Cds2, Q99L43); Phosphatidate cytidylyltransferase 2 (Cds2, Q6NSU1); CDP-diacylglycerol--glycerol-3-phosphate 3-phosphatidyltransferase, mitochondrial (Pgs1, Q8BHF7); CDP-diacylglycerol--glycerol-3-phosphate 3-phosphatidyltransferase, mitochondrial (Pgs1, Q8R4R7); Phosphatidylglycerophosphatase and protein-tyrosine phosphatase 1 (Ptpmt1, Q66GT5); Phosphatidylglycerophosphatase and protein-tyrosine phosphatase 1 (Ptpmt1, Q9D622); Glycerol-3-phosphate acyltransferase; Cardiolipin synthase

## Genes in the diagram
Gpam, Crls1

## Metabolites
Coenzyme A; Cytidine monophosphate; Cytidine triphosphate; Dihydroxyacetone phosphate; Glycerol 3-phosphate; Hydrogen Ion; Isododecanoyl-CoA; LysoPA(i-12:0/0:0); NAD; NADH; Pentadecanoyl-CoA; PG(16:0/16:0); Phosphate; Pyrophosphate; Water

## Reactions among these elements
1. Dihydroxyacetone phosphate + NADH => Glycerol 3-phosphate + NAD; catalyst: Glycerol-3-phosphate dehydrogenase [NAD(+)], cytoplasmic (Gpd1)
2. Isododecanoyl-CoA + Glycerol 3-phosphate => Coenzyme A + LysoPA(i-12:0/0:0); catalyst: Glycerol-3-phosphate acyltransferase

## References
PMID 3027100, PMID 3755721, PMID 3015943, PMID 1721057, PMID 16682971, PMID 16141072